Reactions with no subsystem in an organism that the file does not name (part 2 of 3)
Subsystem of Clostridium_ramosum (ChildrenGutMicrobialGEMs), a genome-scale metabolic model of an organism that the file does not name. It holds 483 reactions.

137. 8-methyl-trans-dec-2-enoyl-ACP:NAD+ oxidoreductase (A-specific), EC 1.3.1.0
   H+ + NADH + 8-methyl-trans-dec-2-enoyl-ACP → NAD + 8-methyl-decanoyl-ACP  (cytosol)
   Genes: unknown gene

138. 8-methyl-decanoyl-ACP:malonyl-[acyl-carrier-protein] C-acyltransferase (decarboxylating), EC 2.3.1.0
   H+ + Malonyl-acyl-carrierprotein- + 8-methyl-decanoyl-ACP → CO2 + ACP + 10-methyl-3-oxo-dodecanoyl-ACP  (cytosol)

139. 10-methyl-3-oxo-dodecanoyl-ACP:NADP+ oxidoreductase, EC 1.1.1.0
   H+ + NADPH + 10-methyl-3-oxo-dodecanoyl-ACP ⇌ NADP + 10-methyl-3-hydroxy-dodecanoyl-ACP  (cytosol)

140. 10-methyl-3-hydroxy-dodecanoyl-ACP hydro-lyase, EC 4.2.1.0
   10-methyl-3-hydroxy-dodecanoyl-ACP → H2O + 10-methyl-trans-dodec-2-enoyl-ACP  (cytosol)
   Genes: unknown gene

141. 10-methyl-trans-dodec-2-enoyl-ACP:NAD+ oxidoreductase (A-specific), EC 1.3.1.0
   H+ + NADH + 10-methyl-trans-dodec-2-enoyl-ACP → NAD + 10-methyl-dodecanoyl-ACP  (cytosol)
   Genes: unknown gene

142. 10-methyl-dodecanoyl-ACP:malonyl-[acyl-carrier-protein] C-acyltransferase (decarboxylating), EC 2.3.1.0
   H+ + Malonyl-acyl-carrierprotein- + 10-methyl-dodecanoyl-ACP → CO2 + ACP + 12-methyl-3-oxo-tetra-decanoyl-ACP  (cytosol)

143. 12-methyl-3-oxo-tetra-decanoyl-ACP:NADP+ oxidoreductase, EC 1.1.1.0
   H+ + NADPH + 12-methyl-3-oxo-tetra-decanoyl-ACP ⇌ NADP + 12-methyl-3-hydroxy-tetra-decanoyl-ACP  (cytosol)

144. 12-methyl-3-hydroxy-tetra-decanoyl-ACP hydro-lyase, EC 4.2.1.0
   12-methyl-3-hydroxy-tetra-decanoyl-ACP → H2O + 12-methyl-trans-tetra-dec-2-enoyl-ACP  (cytosol)
   Genes: unknown gene

145. 12-methyl-trans-tetra-dec-2-enoyl-ACP:NADP+ oxidoreductase (A-specific), EC 1.3.1.0
   H+ + NADPH + 12-methyl-trans-tetra-dec-2-enoyl-ACP → NADP + 12-methyl-tetra-decanoyl-ACP  (cytosol)
   Genes: unknown gene

146. 12-methyl-tetra-decanoyl-ACP:malonyl-[acyl-carrier-protein] C-acyltransferase (decarboxylating), EC 2.3.1.0
   H+ + Malonyl-acyl-carrierprotein- + 12-methyl-tetra-decanoyl-ACP → CO2 + ACP + 14-methyl-3-oxo-hexa-decanoyl-ACP  (cytosol)

147. 14-methyl-3-oxo-hexa-decanoyl-ACP:NADP+ oxidoreductase, EC 1.1.1.0
   H+ + NADPH + 14-methyl-3-oxo-hexa-decanoyl-ACP ⇌ NADP + 14-methyl-3-hydroxy-hexa-decanoyl-ACP  (cytosol)

148. 14-methyl-3-hydroxy-hexa-decanoyl-ACP hydro-lyase, EC 4.2.1.0
   14-methyl-3-hydroxy-hexa-decanoyl-ACP → H2O + 14-methyl-trans-hexa-dec-2-enoyl-ACP  (cytosol)
   Genes: unknown gene

149. 14-methyl-trans-hexa-dec-2-enoyl-ACP:NADP+ oxidoreductase (A-specific), EC 1.3.1.0
   H+ + NADPH + 14-methyl-trans-hexa-dec-2-enoyl-ACP → NADP + 14-methyl-hexa-decanoyl-ACP  (cytosol)
   Genes: unknown gene

150. 5-methyl-3-oxo-hexanoyl-ACP:NADP+ oxidoreductase, EC 1.1.1.0
   H+ + NADPH + 5-methyl-3-oxo-hexanoyl-ACP ⇌ NADP + 5-methyl-3-hydroxy-hexanoyl-ACP  (cytosol)

151. 5-methyl-3-hydroxy-hexanoyl-ACP hydro-lyase, EC 4.2.1.0
   5-methyl-3-hydroxy-hexanoyl-ACP → H2O + 5-methyl-trans-hex-2-enoyl-ACP  (cytosol)
   Genes: unknown gene

152. 5-methyl-trans-hex-2-enoyl-ACP:NADP+ oxidoreductase (A-specific), EC 1.3.1.0
   H+ + NADPH + 5-methyl-trans-hex-2-enoyl-ACP → NADP + 5-methyl-hexanoyl-ACP  (cytosol)
   Genes: unknown gene

153. 5-methyl-hexanoyl-ACP:malonyl-[acyl-carrier-protein] C-acyltransferase (decarboxylating), EC 2.3.1.0
   H+ + Malonyl-acyl-carrierprotein- + 5-methyl-hexanoyl-ACP → CO2 + ACP + 7-methyl-3-oxo-octanoyl-ACP  (cytosol)

154. 7-methyl-3-oxo-octanoyl-ACP:NADP+ oxidoreductase, EC 1.1.1.0
   H+ + NADPH + 7-methyl-3-oxo-octanoyl-ACP ⇌ NADP + 7-methyl-3-hydroxy-octanoyl-ACP  (cytosol)

155. 7-methyl-3-hydroxy-octanoyl-ACP hydro-lyase, EC 4.2.1.0
   7-methyl-3-hydroxy-octanoyl-ACP → H2O + 7-methyl-trans-oct-2-enoyl-ACP  (cytosol)
   Genes: unknown gene

156. 7-methyl-trans-oct-2-enoyl-ACP:NADP+ oxidoreductase (A-specific), EC 1.3.1.0
   H+ + NADPH + 7-methyl-trans-oct-2-enoyl-ACP → NADP + 7-methyl-octanoyl-ACP  (cytosol)
   Genes: unknown gene

157. 7-methyl-octanoyl-ACP:malonyl-[acyl-carrier-protein] C-acyltransferase (decarboxylating), EC 2.3.1.0
   H+ + Malonyl-acyl-carrierprotein- + 7-methyl-octanoyl-ACP → CO2 + ACP + 9-methyl-3-oxo-decanoyl-ACP  (cytosol)

158. 9-methyl-3-oxo-decanoyl-ACP:NADP+ oxidoreductase, EC 1.1.1.0
   H+ + NADPH + 9-methyl-3-oxo-decanoyl-ACP ⇌ NADP + 9-methyl-3-hydroxy-decanoyl-ACP  (cytosol)

159. 9-methyl-3-hydroxy-decanoyl-ACP hydro-lyase, EC 4.2.1.0
   9-methyl-3-hydroxy-decanoyl-ACP → H2O + 9-methyl-trans-dec-2-enoyl-ACP  (cytosol)
   Genes: unknown gene

160. 9-methyl-trans-dec-2-enoyl-ACP:NAD+ oxidoreductase (A-specific), EC 1.3.1.0
   H+ + NADH + 9-methyl-trans-dec-2-enoyl-ACP → NAD + 9-methyl-decanoyl-ACP  (cytosol)
   Genes: unknown gene

161. 9-methyl-decanoyl-ACP:malonyl-[acyl-carrier-protein] C-acyltransferase (decarboxylating), EC 2.3.1.0
   H+ + Malonyl-acyl-carrierprotein- + 9-methyl-decanoyl-ACP → CO2 + ACP + 11-methyl-3-oxo-dodecanoyl-ACP  (cytosol)

162. 11-methyl-3-oxo-dodecanoyl-ACP:NADP+ oxidoreductase, EC 1.1.1.0
   H+ + NADPH + 11-methyl-3-oxo-dodecanoyl-ACP ⇌ NADP + 11-methyl-3-hydroxy-dodecanoyl-ACP  (cytosol)

163. 11-methyl-3-hydroxy-dodecanoyl-ACP hydro-lyase, EC 4.2.1.0
   11-methyl-3-hydroxy-dodecanoyl-ACP → H2O + 11-methyl-trans-dodec-2-enoyl-ACP  (cytosol)
   Genes: unknown gene

164. 11-methyl-trans-dodec-2-enoyl-ACP:NAD+ oxidoreductase (A-specific), EC 1.3.1.0
   H+ + NADH + 11-methyl-trans-dodec-2-enoyl-ACP → NAD + 11-methyl-dodecanoyl-ACP  (cytosol)
   Genes: unknown gene

165. 11-methyl-dodecanoyl-ACP:malonyl-[acyl-carrier-protein] C-acyltransferase (decarboxylating), EC 2.3.1.0
   H+ + Malonyl-acyl-carrierprotein- + 11-methyl-dodecanoyl-ACP → CO2 + ACP + 13-methyl-3-oxo-tetra-decanoyl-ACP  (cytosol)

166. 13-methyl-3-oxo-tetra-decanoyl-ACP:NADP+ oxidoreductase, EC 1.1.1.0
   H+ + NADPH + 13-methyl-3-oxo-tetra-decanoyl-ACP ⇌ NADP + 13-methyl-3-hydroxy-tetra-decanoyl-ACP  (cytosol)

167. 13-methyl-3-hydroxy-tetra-decanoyl-ACP hydro-lyase, EC 4.2.1.0
   13-methyl-3-hydroxy-tetra-decanoyl-ACP → H2O + 13-methyl-trans-tetra-dec-2-enoyl-ACP  (cytosol)
   Genes: unknown gene

168. 13-methyl-trans-tetra-dec-2-enoyl-ACP:NAD+ oxidoreductase (A-specific), EC 1.3.1.0
   H+ + NADH + 13-methyl-trans-tetra-dec-2-enoyl-ACP → NAD + 13-methyl-tetra-decanoyl-ACP  (cytosol)
   Genes: unknown gene

169. 13-methyl-tetra-decanoyl-ACP:malonyl-[acyl-carrier-protein] C-acyltransferase (decarboxylating), EC 2.3.1.0
   H+ + Malonyl-acyl-carrierprotein- + 13-methyl-tetra-decanoyl-ACP → CO2 + ACP + 15-methyl-3-oxo-hexa-decanoyl-ACP  (cytosol)

170. 15-methyl-3-oxo-hexa-decanoyl-ACP:NADP+ oxidoreductase, EC 1.1.1.0
   H+ + NADPH + 15-methyl-3-oxo-hexa-decanoyl-ACP ⇌ NADP + 15-methyl-3-hydroxy-hexa-decanoyl-ACP  (cytosol)

171. 15-methyl-3-hydroxy-hexa-decanoyl-ACP hydro-lyase, EC 4.2.1.0
   15-methyl-3-hydroxy-hexa-decanoyl-ACP → H2O + 15-methyl-trans-hexa-dec-2-enoyl-ACP  (cytosol)
   Genes: unknown gene

172. 15-methyl-trans-hexa-dec-2-enoyl-ACP:NAD+ oxidoreductase (A-specific), EC 1.3.1.0
   H+ + NADH + 15-methyl-trans-hexa-dec-2-enoyl-ACP → NAD + 15-methyl-hexa-decanoyl-ACP  (cytosol)
   Genes: unknown gene

173. 1-octadec-7-enoyl-sn-glycerol 3-phosphate O-acyltransferase (n-C18:1), EC 2.3.1.51
   1-octadec-11-enoyl-sn-glycerol 3-phosphate + Octadecenoyl-ACP → ACP + 1,2-dioctadec-11-enoyl-sn-glycerol 3-phosphate  (cytosol)

174. CDP-diacylglycerol synthetase (n-C18:1), EC 2.7.7.41
   CTP + 1,2-dioctadec-11-enoyl-sn-glycerol 3-phosphate ⇌ PPi + CDP-1,2-dioctadec-11-enoylglycerol  (cytosol)

175. Phosphatidylserine syntase (n-C18:1), EC 2.7.8.8
   L-Serine + CDP-1,2-dioctadec-11-enoylglycerol → H+ + CMP + phosphatidylserine dioctadec-11-enoyl  (cytosol)

176. Phosphatidylserine decarboxylase (n-C18:1), EC 4.1.1.65
   2 H+ + phosphatidylserine dioctadec-11-enoyl ⇌ CO2 + phosphatidylethanolamine dioctadec-11-enoyl  (cytosol)

177. Phosphatidylglycerol synthase (n-C18:0), EC 2.7.8.5
   Glycerol-3-phosphate + CDP-1,2-dioctadecanoylglycerol ⇌ CMP + Phosphatidylglycerophosphate dioctadecanoyl  (cytosol)

178. phosphatidylglycerol phosphate phosphatase (n-C18:0), EC 3.1.3.27
   H2O + Phosphatidylglycerophosphate dioctadecanoyl → H+ + Phosphate + Phosphatidylglycerol dioctadecanoyl  (cytosol)

179. glycerol-3-phosphate acyltransferase (C14:0), EC 2.3.1.15
   Glycerol-3-phosphate + Myristoyl-ACP → ACP + 1-tetradecanoyl-sn-glycerol 3-phosphate  (cytosol)

180. 1-tetradecanoyl-sn-glycerol 3-phosphate O-acyltransferase (n-C14:0), EC 2.3.1.51
   1-tetradecanoyl-sn-glycerol 3-phosphate + Myristoyl-ACP → ACP + 1,2-ditetradecanoyl-sn-glycerol 3-phosphate  (cytosol)

181. Lysophospholipase L2 (2-acylglycerophosphotidate, n-C14:0), EC 3.1.1.5
   H2O + 2-tetradecanoyl-sn-glycerol 3-phosphate ⇌ H+ + Glycerol-3-phosphate + Myristic acid  (cytosol)

182. Phosphatidylglycerol synthase (n-C12:0), EC 2.7.8.5
   Glycerol-3-phosphate + CDP-1,2-didodecanoylglycerol ⇌ CMP + Phosphatidylglycerophosphate didodecanoyl  (cytosol)

183. phosphatidylglycerol phosphate phosphatase (n-C14:0), EC 3.1.3.27
   H2O + Phosphatidylglycerophosphate didodecanoyl → H+ + Phosphate + Phosphatidylglycerol didodecanoyl  (cytosol)

184. Lysophospholipase L1 (2-acylglycerophosphotidate, n-C12:0) (periplasm), EC 3.1.1.5
   H2O + 1-dodecanoyl-sn-glycerol 3-phosphate ⇌ H+ + Glycerol-3-phosphate + ddca  (cytosol)

185. Lysophospholipase L2 (2-acylglycerophosphotidate, n-C16:0), EC 3.1.1.5
   H2O + 2-hexadecanoyl-sn-glycerol 3-phosphate ⇌ H+ + Glycerol-3-phosphate + Palmitate  (cytosol)

186. glycerol-3-phosphate acyltransferase (C14:1), EC 2.3.1.15
   Glycerol-3-phosphate + Tetradecenoyl-ACP → ACP + 1-tetradec-7-enoyl-sn-glycerol 3-phosphate  (cytosol)

187. 1-tetradec-7-enoyl-sn-glycerol 3-phosphate O-acyltransferase (n-C14:1), EC 2.3.1.51
   Tetradecenoyl-ACP + 1-tetradec-7-enoyl-sn-glycerol 3-phosphate → ACP + 1,2-ditetradec-7-enoyl-sn-glycerol 3-phosphate  (cytosol)

188. CDP-diacylglycerol synthetase (n-C14:1), EC 2.7.7.41
   CTP + 1,2-ditetradec-7-enoyl-sn-glycerol 3-phosphate ⇌ PPi + CDP-1,2-ditetradec-7-enoylglycerol  (cytosol)

189. Phosphatidylserine syntase (n-C14:1), EC 2.7.8.8
   L-Serine + CDP-1,2-ditetradec-7-enoylglycerol → H+ + CMP + phosphatidylserine ditetradec-7-enoyl  (cytosol)

190. Phosphatidylserine decarboxylase (n-C14:1), EC 4.1.1.65
   2 H+ + phosphatidylserine ditetradec-7-enoyl ⇌ CO2 + phosphatidylethanolamine ditetradec-7-enoyl  (cytosol)

191. Lysophospholipase L1 (2-acylglycerophosphotidate, n-C14:1) (periplasm), EC 3.1.1.5
   H2O + 1-tetradec-7-enoyl-sn-glycerol 3-phosphate → H+ + Glycerol-3-phosphate + tetradecenoate  (cytosol)

192. glycerol-3-phosphate acyltransferase (C12:0), EC 2.3.1.15
   Glycerol-3-phosphate + Dodecanoyl-ACP → ACP + 1-dodecanoyl-sn-glycerol 3-phosphate  (cytosol)

193. 1-tetradecanoyl-sn-glycerol 3-phosphate O-acyltransferase (n-C12:0), EC 2.3.1.51
   1-dodecanoyl-sn-glycerol 3-phosphate + Dodecanoyl-ACP → ACP + 1,2-didodecanoyl-sn-glycerol 3-phosphate  (cytosol)

194. CDP-diacylglycerol synthetase (n-C12:0), EC 2.7.7.41
   CTP + 1,2-didodecanoyl-sn-glycerol 3-phosphate ⇌ PPi + CDP-1,2-didodecanoylglycerol  (cytosol)

195. Phosphatidylserine syntase (n-C12:0), EC 2.7.8.8
   L-Serine + CDP-1,2-didodecanoylglycerol → H+ + CMP + phosphatidylserine didodecanoyl  (cytosol)

196. Phosphatidylserine decarboxylase (n-C12:0), EC 4.1.1.65
   2 H+ + phosphatidylserine didodecanoyl ⇌ CO2 + phosphatidylethanolamine didodecanoyl  (cytosol)

197. Phosphatidylglycerol synthase (n-C16:1), EC 2.7.8.5
   Glycerol-3-phosphate + CDP-1,2-dihexadec-9-enoylglycerol ⇌ CMP + Phosphatidylglycerophosphate dihexadec-9-enoyl  (cytosol)

198. phosphatidylglycerol phosphate phosphatase (n-C16:1), EC 3.1.3.27
   H2O + Phosphatidylglycerophosphate dihexadec-9-enoyl → H+ + Phosphate + Phosphatidylglycerol dihexadec-9-enoyl  (cytosol)

199. glycerol-3-phosphate acyltransferase (C16:1), EC 2.3.1.15
   Glycerol-3-phosphate + Hexadecenoyl-ACP → 1-hexadec-9-enoyl-sn-glycerol 3-phosphate + ACP  (cytosol)

200. 1-hexadec-7-enoyl-sn-glycerol 3-phosphate O-acyltransferase (n-C16:1), EC 2.3.1.51
   1-hexadec-9-enoyl-sn-glycerol 3-phosphate + Hexadecenoyl-ACP → ACP + 1,2-dihexadec-9-enoyl-sn-glycerol 3-phosphate  (cytosol)

201. CDP-diacylglycerol synthetase (n-C16:1), EC 2.7.7.41
   CTP + 1,2-dihexadec-9-enoyl-sn-glycerol 3-phosphate ⇌ PPi + CDP-1,2-dihexadec-9-enoylglycerol  (cytosol)

202. Phosphatidylserine syntase (n-C16:1), EC 2.7.8.8
   L-Serine + CDP-1,2-dihexadec-9-enoylglycerol → H+ + CMP + phosphatidylserine dihexadec-9-enoyl  (cytosol)

203. Phosphatidylserine decarboxylase (n-C16:1), EC 4.1.1.65
   2 H+ + phosphatidylserine dihexadec-9-enoyl ⇌ CO2 + phosphatidylethanolamine dihexadec-9enoyl  (cytosol)

204. Lysophospholipase L1 (2-acylglycerophosphoethanolamine, n-C14:1) (periplasm), EC 3.1.1.5
   H2O + 1-Acyl-sn-glycero-3-phosphoethanolamine tetradec-7-enoyl ⇌ H+ + Glycerophosphoethanolamine + tetradecenoate  (cytosol)

205. Lysophospholipase L1 (2-acylglycerophosphoethanolamine, n-C16:1) (periplasm), EC 3.1.1.5
   H2O + 1-Acyl-sn-glycero-3-phosphoethanolamine hexadec-9-enoyl ⇌ H+ + hexadecenoate + Glycerophosphoethanolamine  (cytosol)

206. Lysophospholipase L1 (2-acylglycerophosphoethanolamine, n-C18:1) (periplasm), EC 3.1.1.5
   H2O + L-2-Lysophosphatidylethanolamine ⇌ H+ + octadecenoate + Glycerophosphoethanolamine  (cytosol)

207. Lysophospholipase L2 (2-acylglycerophosphoethanolamine, n-C18:1), EC 3.1.1.5
   H2O + 2-Acyl-sn-glycero-3-phosphoethanolamine octadec-11-enoyl ⇌ H+ + octadecenoate + Glycerophosphoethanolamine  (cytosol)

208. Lysophospholipase L1 (2-acylglycerophosphoethanolamine, n-C12:0) (periplasm), EC 3.1.1.5
   H2O + 1-Acyl-sn-glycero-3-phosphoethanolamine dodecanoyl ⇌ H+ + Glycerophosphoethanolamine + ddca  (cytosol)

209. Lysophospholipase L1 (2-acylglycerophosphoethanolamine, n-C18:0) (periplasm), EC 3.1.1.5
   H+ + H2O + L-2-Lysophosphatidylethanolamine ⇌ Glycerophosphoethanolamine + ocdca  (cytosol)

210. Lysophospholipase L1 (2-acylglycerophosphoethanolamine, n-C16:0) (periplasm), EC 3.1.1.5
   H2O + 1-Acyl-sn-glycero-3-phosphoethanolamine hexadecanoyl ⇌ H+ + Glycerophosphoethanolamine + Palmitate  (cytosol)

211. Lysophospholipase L2 (2-acylglycerophosphoethanolamine, n-C16:0), EC 3.1.1.5
   H2O + 2-Acyl-sn-glycero-3-phosphoethanolamine (n-C16:0) ⇌ H+ + Glycerophosphoethanolamine + Palmitate  (cytosol)

212. Lysophospholipase L2 (2-acylglycerophosphoglycerol, n-C16:0), EC 3.1.1.5
   H2O + 2-Acyl-sn-glycero-3-phosphoglycerol hexadecanoyl ⇌ H+ + Glycerophosphoglycerol + Palmitate  (cytosol)

213. Lysophospholipase L1 (2-acylglycerophosphoglycerol, n-C16:0) (periplasm), EC 3.1.1.5
   H2O + 1-Acyl-sn-glycero-3-phosphoglycerol hexadecanoyl ⇌ H+ + Glycerophosphoglycerol + Palmitate  (cytosol)

214. Lysophospholipase L1 (2-acylglycerophosphoglycerol, n-C18:0) (periplasm), EC 3.1.1.5
   H2O + 1-Acyl-sn-glycero-3-phosphoglycerol octadecanoyl ⇌ H+ + Glycerophosphoglycerol + ocdca  (cytosol)

215. Lysophospholipase L2 (2-acylglycerophosphoglycerol, n-C18:0), EC 3.1.1.5
   H2O + 2-Acyl-sn-glycero-3-phosphoglycerol octadecanoyl ⇌ H+ + Glycerophosphoglycerol + ocdca  (cytosol)

216. Lysophospholipase L2 (2-acylglycerophosphoethanolamine, n-C18:0), EC 3.1.1.5
   H2O + 2-Acyl-sn-glycero-3-phosphoethanolamine (n-C18:0) ⇌ H+ + Glycerophosphoethanolamine + ocdca  (cytosol)

217. Lysophospholipase L2 (2-acylglycerophosphoethanolamine, n-C12:0), EC 3.1.1.5
   H2O + 2-Acyl-sn-glycero-3-phosphoethanolamine dodecanoyl ⇌ H+ + Glycerophosphoethanolamine + ddca  (cytosol)

218. Lysophospholipase L2 (2-acylglycerophosphoethanolamine, n-C16:1), EC 3.1.1.5
   H2O + 2-Acyl-sn-glycero-3-phosphoethanolamine hexadec-9-enoyl ⇌ H+ + hexadecenoate + Glycerophosphoethanolamine  (cytosol)

219. Lysophospholipase L1 (2-acylglycerophosphoethanolamine, n-C14:0) (periplasm), EC 3.1.1.5
   H2O + 1-Acyl-sn-glycero-3-phosphoethanolamine tetradecanoyl ⇌ H+ + Glycerophosphoethanolamine + Myristic acid  (cytosol)

220. Lysophospholipase L2 (2-acylglycerophosphoethanolamine, n-C14:0), EC 3.1.1.5
   H2O + 2-Acyl-sn-glycero-3-phosphoethanolamine tetradecanoyl ⇌ H+ + Glycerophosphoethanolamine + Myristic acid  (cytosol)

221. Lysophospholipase L1 (2-acylglycerophosphoglycerol, n-C14:0) (periplasm), EC 3.1.1.5
   H2O + 1-Acyl-sn-glycero-3-phosphoglycerol tetradecanoyl ⇌ H+ + Glycerophosphoglycerol + Myristic acid  (cytosol)

222. Lysophospholipase L1 (2-acylglycerophosphoglycerol, n-C12:0) (periplasm), EC 3.1.1.5
   H2O + 1-Acyl-sn-glycero-3-phosphoglycerol dodecanoyl ⇌ H+ + Glycerophosphoglycerol + ddca  (cytosol)

223. Lysophospholipase L2 (2-acylglycerophosphoglycerol, n-C12:0), EC 3.1.1.5
   H2O + 2-Acyl-sn-glycero-3-phosphoglycerol dodecanoyl ⇌ H+ + Glycerophosphoglycerol + ddca  (cytosol)

224. Lysophospholipase L2 (2-acylglycerophosphoglycerol, n-C16:1), EC 3.1.1.5
   H2O + 2-Acyl-sn-glycero-3-phosphoglycerol hexadec-9-enoyl ⇌ H+ + Glycerophosphoglycerol + hexadecenoate  (cytosol)

225. Lysophospholipase L2 (2-acylglycerophosphoglycerol, n-C14:0), EC 3.1.1.5
   H2O + 2-Acyl-sn-glycero-3-phosphoglycerol tetradecanoyl ⇌ H+ + Glycerophosphoglycerol + Myristic acid  (cytosol)

226. Phospholipase A1 (phosphatidylethanolamine, n-C18:0) (periplasm), EC 3.1.1.32
   H+ + ocdca + 2-Acyl-sn-glycero-3-phosphoethanolamine (n-C18:0) → H2O + phosphatidylethanolamine dioctadecanoyl  (cytosol)
   Genes: unknown gene

227. Phosphatidylserine decarboxylase (n-C18:0), EC 4.1.1.65
   2 H+ + phosphatidylserine dioctadecanoyl ⇌ CO2 + phosphatidylethanolamine dioctadecanoyl  (cytosol)

228. Phospholipase A2 (phosphatidylglycerol, n-C18:0) (periplasm), EC 3.1.1.4
   H+ + ocdca + 1-Acyl-sn-glycero-3-phosphoglycerol octadecanoyl → H2O + Phosphatidylglycerol dioctadecanoyl  (cytosol)
   Genes: unknown gene

229. fatty-acid--CoA ligase (octadecenoate), EC 6.2.1.3
   H+ + ATP + CoA + octadecenoate → PPi + AMP + Octadecenoyl-CoA  (cytosol)
   Genes: unknown gene

230. Fatty acid oxidation (double bond on odd num. carbon), peroxisomal
   8 CoA + 8 H2O + 8 NAD + 7 O2 + Octadecenoyl-CoA → 8 H+ + 9 Acetyl-CoA + 8 NADH + 7 H2O2  (cytosol)
   Genes: unknown gene

231. Acetyl-CoA:maltose O-acetyltransferase, EC 2.3.1.79
   Acetyl-CoA + Maltose → CoA + Acetyl-maltose  (cytosol)

232. Acetyl-CoA:carbon-dioxide ligase (ADP-forming), EC 6.4.1.2
   Acetyl-CoA + Carboxybiotin-carboxyl-carrier protein → Malonyl-CoA + Holo-[carboxylase]  (cytosol)

233. biotin-carboxyl-carrier-protein:carbon-dioxide ligase (ADP-forming), EC 6.3.4.14
   ATP + Holo-[carboxylase] + H2CO3 ⇌ H+ + ADP + Phosphate + Carboxybiotin-carboxyl-carrier protein  (cytosol)

234. rxn05938, EC 1.2.7.1
   H+ + CO2 + Acetyl-CoA + Reducedferredoxin ⇌ CoA + Pyruvate + Oxidizedferredoxin  (cytosol)

235. cellobiose transport via PEP:Pyr PTS
   Phosphoenolpyruvate [cytosol] + CELB [extracellular] ⇌ Pyruvate [cytosol] + cellobiose 6-phoshate [cytosol]

236. Galactitol transport via PEP:Pyr PTS
   Phosphoenolpyruvate [cytosol] + Dulcose [extracellular] ⇌ Pyruvate [cytosol] + Galactitol 1-phosphate [cytosol]

237. Lactose transport via PEP:Pyr PTS
   Phosphoenolpyruvate [cytosol] + LACT [extracellular] ⇌ Pyruvate [cytosol] + Lactose-6-phosphate [cytosol]

238. Glucose-phosphotransferase (PTS) system
   Phosphoenolpyruvate [cytosol] + D-Glucose [extracellular] ⇌ Pyruvate [cytosol] + D-glucose-6-phosphate [cytosol]

239. D-fructose transport via PEP:Pyr PTS
   Phosphoenolpyruvate [cytosol] + D-Fructose [extracellular] ⇌ Pyruvate [cytosol] + D-fructose-1-phosphate [cytosol]

240. salicin transport via PEP:Pyr PTS
   Phosphoenolpyruvate [cytosol] + Salicin [extracellular] ⇌ Pyruvate [cytosol] + Salicin-6P [cytosol]

241. mannitol transport via PEP:Pyr PTS
   Phosphoenolpyruvate [cytosol] + D-Mannitol [extracellular] ⇌ Pyruvate [cytosol] + D-mannitol-1-phosphate [cytosol]

242. D-sorbitol transport via PEP:Pyr PTS
   Phosphoenolpyruvate [cytosol] + Sorbitol [extracellular] ⇌ Pyruvate [cytosol] + Sorbitol 6-phosphate [cytosol]

243. Cystathionine L-homocysteine-lyase (deaminating), EC 4.4.1.8
   H2O + Cystathionine ⇌ Homocysteine + Pyruvate + NH3  (cytosol)

244. D-glucosamine transport via PEP:Pyr PTS
   Phosphoenolpyruvate [cytosol] + GLUM [extracellular] ⇌ Pyruvate [cytosol] + D-Glucosamine phosphate [cytosol]

245. 2-Acetolactate pyruvate-lyase (carboxylating), EC 2.2.1.6
   ALCTT + TPP ⇌ Pyruvate + 2-Hydroxyethyl-ThPP  (cytosol)

246. N-Acetyl-D-glucosamine transport via PEP:Pyr PTS
   Phosphoenolpyruvate [cytosol] + N-Acetyl-D-glucosamine [extracellular] ⇌ N-Acetyl-D-glucosamine 6-phosphate [cytosol] + Pyruvate [cytosol]

247. trehalose transport via PEP:Pyr PTS, EC 2.7.1.69
   Phosphoenolpyruvate [cytosol] + TRHL [extracellular] ⇌ Pyruvate [cytosol] + Trehalose 6-phosphate [cytosol]

248. D-mannose transport via PEP:Pyr PTS
   Phosphoenolpyruvate [cytosol] + D-Mannose [extracellular] ⇌ Pyruvate [cytosol] + D-mannose-6-phosphate [cytosol]

249. sucrose transport via PEP:Pyr PTS
   Phosphoenolpyruvate [cytosol] + Sucrose [extracellular] ⇌ Pyruvate [cytosol] + 6-Phosphosucrose [cytosol]

250. maltose transport via PEP:Pyr PTS
   Phosphoenolpyruvate [cytosol] + Maltose [extracellular] ⇌ Pyruvate [cytosol] + maltose-6-phosphate [cytosol]

251. arbutin transport via PEP:Pyr PTS
   Phosphoenolpyruvate [cytosol] + Ursin [extracellular] ⇌ Pyruvate [cytosol] + Arbutin-6P [cytosol]

252. Arbutin 6-phosphate glucohydrolase, EC 3.2.1.86
   H2O + Arbutin-6P ⇌ D-glucose-6-phosphate + Quinol  (cytosol)

253. D-Glucose-6-phosphate ketol-isomerase, EC 5.3.1.9
   D-glucose-6-phosphate ⇌ D-fructose-6-phosphate  (cytosol)

254. D-Mannose-6-phosphate ketol-isomerase, EC 5.3.1.8
   D-mannose-6-phosphate ⇌ D-fructose-6-phosphate  (cytosol)

255. ATP:D-fructose 6-phosphotransferase, EC 2.7.1.1
   ATP + D-Fructose ⇌ ADP + D-fructose-6-phosphate  (cytosol)

256. (S)-2-Aceto-2-hydroxybutanoate pyruvate-lyase (carboxylating), EC 2.2.1.6
   2-Oxobutyrate + 2-Hydroxyethyl-ThPP ⇌ 2-Aceto-2-hydroxybutanoate + TPP  (cytosol)

257. Salicin 6-phosphate glucohydrolase, EC 3.2.1.86
   H2O + Salicin-6P → D-glucose-6-phosphate + Saligenin  (cytosol)

258. 6-Phospho-beta-D-glucosyl-(1,4)-D-gluxose glucohydrolase, EC 3.2.1.86
   H2O + cellobiose 6-phoshate → D-Glucose + D-glucose-6-phosphate  (cytosol)

259. Lactose galactohydrolase, EC 3.2.1.108
   H2O + LACT ⇌ D-Glucose + Galactose  (cytosol)

260. Maltodextrin glucosidase (maltopentaose)
   H2O + Maltopentaose ⇌ D-Glucose + Maltotetraose  (cytosol)

261. Maltodextrin glucosidase (maltotriose), EC 2.4.1.8, 3.2.1.20
   H2O + Amylotriose ⇌ D-Glucose + Maltose  (cytosol)

262. Amylomaltase (maltotriose), EC 2.4.1.25
   Maltose + Amylotriose ⇌ D-Glucose + Maltotetraose  (cytosol)

263. Maltodextrin glucosidase (maltohexaose)
   H2O + Maltohexaose ⇌ D-Glucose + Maltopentaose  (cytosol)

264. Amylomaltase (maltohexaose), EC 2.4.1.25
   Maltose + Maltohexaose ⇌ D-Glucose + Maltoheptaose  (cytosol)

265. Amylomaltase (maltotetraose), EC 2.4.1.25
   Maltotetraose + Maltose ⇌ D-Glucose + Maltopentaose  (cytosol)

266. beta-glucosidase (methyl-alpha-D-glucoside), EC 3.2.1.21
   H2O + alpha-Methyl-D-glucoside ⇌ D-Glucose + Methanol  (cytosol)

267. Maltodextrin glucosidase (maltoheptaose)
   H2O + Maltoheptaose ⇌ D-Glucose + Maltohexaose  (cytosol)

268. Amylomaltase (maltopentaose), EC 2.4.1.25
   Maltopentaose + Maltose ⇌ D-Glucose + Maltohexaose  (cytosol)

269. beta-glucosidase, EC 3.2.1.21
   H2O + beta-Methylglucoside ⇌ D-Glucose + Methanol  (cytosol)

270. Maltodextrin glucosidase (maltotetraose)
   H2O + Maltotetraose ⇌ D-Glucose + Amylotriose  (cytosol)

271. b-ketoacyl synthetase (n-C18:1), EC 2.3.1.41
   9 CoA + 8 CO2 + octadecenoate + 7 H2O + 15 NADP → 22 H+ + Acetyl-CoA + 15 NADPH + 8 Malonyl-CoA  (cytosol)
   Genes: unknown gene

272. 1-octadecanoyl-sn-glycerol 3-phosphate O-acyltransferase (n-C18:0), EC 2.3.1.51
   Octadecanoyl-ACP + 1-octadecanoyl-sn-glycerol 3-phosphate → ACP + 1,2-dioctadecanoyl-sn-glycerol 3-phosphate  (cytosol)

273. CDP-diacylglycerol synthetase (n-C18:0), EC 2.7.7.41
   CTP + 1,2-dioctadecanoyl-sn-glycerol 3-phosphate ⇌ PPi + CDP-1,2-dioctadecanoylglycerol  (cytosol)

274. Phosphatidylserine syntase (n-C18:0), EC 2.7.8.8
   L-Serine + CDP-1,2-dioctadecanoylglycerol ⇌ H+ + CMP + phosphatidylserine dioctadecanoyl  (cytosol)

275. diacylglycerol kinase (n-C18:0), EC 2.7.1.107
   ADP + 1,2-dioctadecanoyl-sn-glycerol 3-phosphate → ATP + 1,2-Diacyl-sn-glycerol dioctadecanoyl  (cytosol)
   Genes: unknown gene

276. stearoyl-UDP-glucosyltransferase (monoglucosyl)
   UDP-glucose + 1,2-Diacyl-sn-glycerol dioctadecanoyl → UDP + Monoglucosyl-1,2 distearoylglycerol  (cytosol)
   Genes: unknown gene

277. stearoyl-UDP-glucosyltransferase (diglucosyl)
   UDP-glucose + Monoglucosyl-1,2 distearoylglycerol → UDP + Diglucosyl-1,2 distearoylglycerol  (cytosol)
   Genes: unknown gene

278. stearoyl-lipoteichoic acid synthesis (n=24), linked, unsubstituted, EC 2.7.8.12
   24 CDPglycerol + Diglucosyl-1,2 distearoylglycerol ⇌ 24 CMP + Stearoyllipoteichoic acid (n=24), linked, unsubstituted  (cytosol)

279. stearoyl-lipoteichoic acid synthesis (n=24), linked, N-acetylglucosamine substituted, EC 2.7.8.-
   24 UDP-N-acetylglucosamine + Stearoyllipoteichoic acid (n=24), linked, unsubstituted ⇌ 24 UDP + Stearoyllipoteichoic acid (n=24), linked, N-acetyl-D-glucosamine  (cytosol)

280. stearoyl-lipoteichoic acid synthesis (n=24), linked, glucose substituted, EC 2.4.1.52
   24 UDP-glucose + Stearoyllipoteichoic acid (n=24), linked, unsubstituted ⇌ 24 UDP + Stearoyllipoteichoic acid (n=24), linked, glucose substituted  (cytosol)

281. stearoyl-lipoteichoic acid synthesis (n=24), unlinked, D-alanine substituted
   24 ATP + 24 D-Alanine + Stearoyllipoteichoic acid (n=24), linked, unsubstituted → 24 PPi + 24 AMP + Stearoyllipoteichoic acid (n=24), linked, D-alanine substituted  (cytosol)
   Genes: unknown gene

282. stearoyl-1-acylglycerol-3-phosphate O-acyltransferase, EC 2.3.1.51
   1-octadecanoyl-sn-glycerol 3-phosphate + strcoa → CoA + 1,2-dioctadecanoyl-sn-glycerol 3-phosphate  (cytosol)

283. 1-hexadecanoyl-sn-glycerol 3-phosphate O-acyltransferase (n-C16:0), EC 2.3.1.51
   1-hexadecanoyl-sn-glycerol 3-phosphate + Palmitoyl-ACP → ACP + 1,2-dihexadecanoyl-sn-glycerol 3-phosphate  (cytosol)

284. 4-methyl-3-oxo-pentanoyl-ACP:NADP+ oxidoreductase, EC 1.1.1.0
   H+ + NADPH + 4-methyl-3-oxo-pentanoyl-ACP ⇌ NADP + 4-methyl-3-hydroxy-pentanoyl-ACP  (cytosol)

285. Dipeptide transport via ABC system (met-ala), EC 3.A.1.5.-
   ATP [cytosol] + H2O [cytosol] + met-L-ala-L [extracellular] → H+ [cytosol] + ADP [cytosol] + met-L-ala-L [cytosol] + Phosphate [cytosol]

286. aminopeptidase
   H+ + H2O + met-L-ala-L ⇌ L-Methionine + L-Alanine  (cytosol)

287. aminopeptidase
   H2O + ala-L-Thr-L ⇌ L-Threonine + L-Alanine  (cytosol)

288. N-Acetylmuramoyl-Ala amidohydrolase, EC 3.5.1.28
   H2O + N-Acetylmuramoyl-Ala ⇌ L-Alanine + N-Acetyl-D-muramoate  (cytosol)

289. aminopeptidase
   H2O + ala-L-glu-L ⇌ L-Alanine + L-Glutamate  (cytosol)

290. GLUt4i
   Na+ [extracellular] + L-Glutamate [extracellular] ⇌ Na+ [cytosol] + L-Glutamate [cytosol]

291. GLUt2
   L-Glutamate [extracellular] + H+ [extracellular] ⇌ H+ [cytosol] + L-Glutamate [cytosol]

292. aminopeptidase
   H2O + gly-glu-L ⇌ Glycine + L-Glutamate  (cytosol)

293. 4-Hydroxy-L-glutamate:2-oxoglutarate aminotransferase, EC 2.6.1.1
   2-Oxoglutarate + 4-Hydroxy-L-glutamate ⇌ L-Glutamate + 4-Hydroxy-2-oxoglutarate  (cytosol)

294. 10-Formyltetrahydrofolate:L-glutamate ligase (ADP-forming), EC 6.3.2.12
   ATP + L-Glutamate + 10-Formyltetrahydrofolate → H+ + ADP + Phosphate + 10-Formyl-THF-L-glutamate  (cytosol)

295. aminopeptidase, EC 3.4.13.18
   H2O + gly-asp-L ⇌ Glycine + L-Aspartate  (cytosol)

296. Gly-Cys aminopeptidase, EC 3.4.11.2
   H2O + Gly-Cys ⇌ Glycine + L-Cysteine  (cytosol)

297. aminopeptidase
   H2O + gly-asn-L ⇌ Glycine + L-Asparagine  (cytosol)

298. Gly-Leu aminopeptidase, EC 3.4.11.2
   H2O + Gly-Leu ⇌ Glycine + L-Leucine  (cytosol)

299. aminopeptidase, EC 3.4.13.18
   H2O + L-alanylglycine ⇌ Glycine + L-Alanine  (cytosol)

300. aminopeptidase, EC 3.4.13.18
   H2O + Gly-Gln ⇌ Glycine + L-Glutamine  (cytosol)

301. Gly-Phe aminopeptidase, EC 3.4.11.2
   H2O + Gly-Phe ⇌ Glycine + L-Phenylalanine  (cytosol)

302. Gly-Try aminopeptidase, EC 3.4.11.2
   H2O + Gly-Tyr ⇌ Glycine + L-Tyrosine  (cytosol)

303. aminopeptidase, EC 3.4.13.18
   H2O + Gly-Met ⇌ Glycine + L-Methionine  (cytosol)

304. thiazole phosphate synthesis
   ATP + L-Cysteine + 1-deoxy-D-xylulose5-phosphate + L-Tyrosine → PPi + CO2 + H2O + L-Alanine + 4-Hydroxy-benzylalcohol + AMP + 4-Methyl-5--2-phosphoethyl-thiazole  (cytosol)

305. aminopeptidase, EC 3.4.13.18
   H2O + ala-L-asp-L ⇌ L-Alanine + L-Aspartate  (cytosol)

306. aminopeptidase, EC 3.4.13.18
   H2O + Ala-His ⇌ L-Alanine + L-Histidine  (cytosol)

307. aminopeptidase, EC 3.4.13.18
   H2O + Ala-Gln ⇌ L-Alanine + L-Glutamine  (cytosol)

308. rxn05144
   Glyceraldehyde3-phosphate + L-Glutamine + D-Ribulose5-phosphate → 2 H+ + 3 H2O + Phosphate + Pyridoxal phosphate + L-Glutamate  (cytosol)
   Genes: unknown gene

309. 4-hydroxy-benzyl-alcohol dehydrogenase
   NAD + 4-Hydroxy-benzylalcohol → H+ + NADH + p-Hydroxybenzaldehyde  (cytosol)
   Genes: unknown gene